Lactobacillus paracasei subsp. paracasei Lpp43 (Tjmoutinho/Lactobacillus): Pentose phosphate pathway
Organism: Lacticaseibacillus paracasei subsp. paracasei Lpp43
18 reactions and 25 genes.
The model file names no subsystems; reactions are grouped by the subsystem or pathway that their identifiers have in BiGG, VMH, KEGG or MetaCyc, so a group may be only a fragment of its pathway.

reaction | equation | compartment | EC | gene rule | PMID
rxn01108_c: beta-D-Glucose:NAD+ 1-oxoreductase | NAD + beta-D-Glucose ⇌ NADH + H+ + Gluconolactone | cytosol | 1.1.1.118, 1.1.1.47 | 1256212_._3_._peg_._2402 or 1256212_._3_._peg_._2402 | -
rxn01109_c: beta-D-Glucose:NADP+ 1-oxoreductase | NADP + beta-D-Glucose ⇌ NADPH + H+ + Gluconolactone | cytosol | 1.1.1.119, 1.1.1.47 | 1256212_._3_._peg_._2402 or 1256212_._3_._peg_._2402 | -
rxn00772_c: ATP:D-ribose 5-phosphotransferase | ATP + D-Ribose ⇌ ADP + H+ + ribose-5-phosphate | cytosol | 2.7.1.15 | 1256212_._3_._peg_._386 | -
rxn00770_c: ATP:D-ribose-5-phosphate diphosphotransferase | ATP + ribose-5-phosphate ⇌ AMP + H+ + PRPP | cytosol | 2.7.6.1 | 1256212_._3_._peg_._1165 or 1256212_._3_._peg_._1377 | -
rxn00778_c: D-Ribose 1,5-phosphomutase | Ribose 1-phosphate ⇌ ribose-5-phosphate | cytosol | 5.4.2.2, 5.4.2.7 | 1256212_._3_._peg_._1510 or 1256212_._3_._peg_._93 | -
rxn01123_c: ATP:2-dehydro-3-deoxy-D-gluconate 6-phosphotransferase | ATP + 2-keto-3-deoxygluconate ⇌ ADP + H+ + 2-Keto-3-deoxy-6-phosphogluconate | cytosol | 2.7.1.178, 2.7.1.45 | 1256212_._3_._peg_._177 or 1256212_._3_._peg_._395 | -
rxn03884_c: 2-dehydro-3-deoxy-D-gluconate-6-phosphate D-glyceraldehyde-3-phosphate-lyase | 2-Keto-3-deoxy-6-phosphogluconate ⇌ Pyruvate + Glyceraldehyde3-phosphate | cytosol | 4.1.2.-, 4.1.2.14 | (1256212_._3_._peg_._1687 or 1256212_._3_._peg_._2007) and (1256212_._3_._peg_._1687 or 1256212_._3_._peg_._2007) | -
rxn01333_c: sedoheptulose-7-phosphate:D-glyceraldehyde-3-phosphate glyceronetransferase | Glyceraldehyde3-phosphate + Sedoheptulose7-phosphate ⇌ D-fructose-6-phosphate + D-Erythrose4-phosphate | cytosol | 2.2.1.2 | 1256212_._3_._peg_._727 | -
rxn00784_c: 2-deoxy-D-ribose-5-phosphate acetaldehyde-lyase (D-glyceraldehyde-3-phosphate-forming) | deoxyribose-5-phosphate ⇌ Acetaldehyde + Glyceraldehyde3-phosphate | cytosol | 4.1.2.4 | 1256212_._3_._peg_._1418 or 1256212_._3_._peg_._1509 | -
rxn08647_c: ATP:(R)-glycerate 2-phosphotransferase | ATP + Glycerate ⇌ ADP + H+ + 2-Phospho-D-glycerate | cytosol | 2.7.1.-, 2.7.1.165, 2.7.1.31 | 1256212_._3_._peg_._262 | -
rxn01986_c: 2-Deoxy-D-ribose 1-phosphate 1,5-phosphomutase | deoxyribose-1-phosphate ⇌ deoxyribose-5-phosphate | cytosol | 5.4.2.7 | 1256212_._3_._peg_._1510 | -
rxn01987_c: Deoxyribokinase | ADP + H+ + deoxyribose-5-phosphate ⇌ ATP + Thyminose | cytosol | 2.7.1.15 | 1256212_._3_._peg_._386 | -
rxn01275_c: ATP:D-Gluconate 6-phosphotransferase | ATP + GLCN ⇌ ADP + H+ + 6-Phospho-D-gluconate | cytosol | 2.7.1.12 | 1256212_._3_._peg_._424 or 1256212_._3_._peg_._424 | -
rxn01115_c: 6-Phospho-D-gluconate:NADP+ 2-oxidoreductase (decarboxylating) | NADP + 6-Phospho-D-gluconate → NADPH + CO2 + D-Ribulose5-phosphate | cytosol | 1.1.1.351, 1.1.1.44 | 1256212_._3_._peg_._1643 or 1256212_._3_._peg_._425 | -
rxn01116_c: D-Ribulose-5-phosphate 3-epimerase | D-Ribulose5-phosphate ⇌ D-Xylulose5-phosphate | cytosol | 5.1.3.1 | (1256212_._3_._peg_._2862 or 1256212_._3_._peg_._2863 or 1256212_._3_._peg_._755) or 1256212_._3_._peg_._1132 | -
rxn01187_c: D-Xylulose 5-phosphate D-glyceraldehyde-3-phosphate-lyase (adding phosphate; acetyl-phosphate-forming) | Phosphate + D-Xylulose5-phosphate → H2O + Glyceraldehyde3-phosphate + Acetylphosphate | cytosol | 4.1.2.22, 4.1.2.9 | 1256212_._3_._peg_._490 or 1256212_._3_._peg_._762 | -
rxn01975_c: beta-D-Glucose-6-phosphate:NADP+ 1-oxoreductase | NADP + beta-D-Glucose 6-phosphate ⇌ NADPH + H+ + 6-phospho-D-glucono-1-5-lactone | cytosol | 1.1.1.49 | 1256212_._3_._peg_._574 | -
rxn01476_c: 6-Phospho-D-glucono-1,5-lactone lactonohydrolase | H2O + 6-phospho-D-glucono-1-5-lactone → H+ + 6-Phospho-D-gluconate | cytosol | 3.1.1.31 | 1256212_._3_._peg_._17 | -

Genes: 1256212_._3_._peg_._2402, 1256212_._3_._peg_._1687, 1256212_._3_._peg_._2007, 1256212_._3_._peg_._386, 1256212_._3_._peg_._177, 1256212_._3_._peg_._395, 1256212_._3_._peg_._2862, 1256212_._3_._peg_._2863, 1256212_._3_._peg_._755, 1256212_._3_._peg_._1132, 1256212_._3_._peg_._262, 1256212_._3_._peg_._17, 1256212_._3_._peg_._727, 1256212_._3_._peg_._1510, 1256212_._3_._peg_._1418, 1256212_._3_._peg_._1509, 1256212_._3_._peg_._1165, 1256212_._3_._peg_._1377, 1256212_._3_._peg_._1643, 1256212_._3_._peg_._425, 1256212_._3_._peg_._490, 1256212_._3_._peg_._762, 1256212_._3_._peg_._424, 1256212_._3_._peg_._574, 1256212_._3_._peg_._93